Glutathione metabolism in Klebsiella pneumoniae UHKPC01
Subsystem of AGORA2 Klebsiella pneumoniae UHKPC01, a genome-scale metabolic model of Klebsiella pneumoniae UHKPC01, version 2.01. It holds 13 reactions and 28 genes.
Reactions are grouped by the subsystem they have in other AGORA2 strains.

1. Alanyl Aminopeptidase (Cys-Gly) (AMPTASECG), EC 3.4.11.1, 3.4.11.2, 3.4.11.23, 3.4.13.-, 3.4.13.18
   L-cysteinylglycine + H2O -> L-cysteine + Glycine  (cytoplasm)
   Genes: HK56_RS23830 or WP_002904806.1 or HK56_RS20520 or HK56_RS05095 or HK56_RS05945 or HK56_RS08020 or HK56_RS15230 or HK56_RS07550 or WP_002913953.1 or HK56_RS15230

2. Gamma-Glutamylcysteine Synthetase (GLUCYS), EC 6.3.2.2
   ATP + L-cysteine + L-glutamate -> ADP + gamma-L-Glutamyl-L-cysteine + H+ + phosphate  (cytoplasm)
   Genes: WP_002914353.1 or HK56_RS21015

3. Glutathione Synthetase (GTHS), EC 6.3.2.3
   ATP + gamma-L-Glutamyl-L-cysteine + Glycine -> ADP + Reduced glutathione + H+ + phosphate  (cytoplasm)
   Genes: HK56_RS26340

4. Glutathione: 15-HPETE oxidoreductase (GOR)
   15(S)-HPETE(1-) + 2 Reduced glutathione <-> Oxidized glutathione + H2O + (15S)-15-Hydroxy-5,8,11-cis-13-trans-eicosatetraenoate  (cytoplasm)
   Genes: WP_002909084.1 or WP_002901230.1 or HK56_RS17410

5. glutathione disulfide reductase (GTHRD), EC 1.8.1.7
   2 Reduced glutathione + NADP+ <-> Oxidized glutathione + H+ + NADPH  (cytoplasm)
   Genes: HK56_RS08315

6. Glutathione Peroxidase (GTHP), EC 1.11.1.9
   2 Reduced glutathione + Hydrogen peroxide -> Oxidized glutathione + 2 H2O  (cytoplasm)
   Genes: HK56_RS17410 or WP_002909084.1 or WP_002901230.1 or HK56_RS17410 or WP_002909084.1 or WP_002901230.1

7. Glutathione:poly(4-glutamyl-cysteinyl)glycine 4-glutamylcysteinyltransferase (PGCGGCT)
   (gamma-Glutamylcysteine)n-glycine + Reduced glutathione <-> [Glu(-Cys)]n+1-Gly + Glycine  (cytoplasm)
   Genes: WP_004151873.1 or WP_004151413.1

8. (5-L-Glutamyl)-L-Amino-Acid 5-Glutamyltransferase (Cyclizing) (r0568), EC 2.3.2.4
   gamma-L-Glutamyl-L-cysteine -> 5-oxoprolinate + L-cysteine  (cytoplasm)
   Genes: WP_002886724.1 or WP_002910650.1

9. 5-Oxoproline Amidohydrolase (ATP-Hydrolysing) (Ir) (OPAHir), EC 3.5.2.9
   5-oxoprolinate + ATP + 2 H2O -> ADP + L-glutamate + H+ + phosphate  (cytoplasm)
   Genes: WP_004151024.1 or WP_002916572.1 or HK56_RS26380

10. (5-Glutamyl)-peptide:amino-acid 5-glutamyltransferase (5GLUP5T1), EC 2.3.2.2
   L-3-Cyanoalanine + L-glutamate + H+ <-> gamma-Glutamyl-beta-cyanoalanine + H2O  (cytoplasm)
   Genes: HK56_RS21280 or HK56_RS16715

11. (5-Glutamyl)-peptide:amino-acid 5-glutamyltransferase (5GLUP5T2), EC 2.3.2.2
   L-3-Cyanoalanine + L-glutamate + 2 H+ -> gamma-Glutamyl-3-aminopropiononitrile + CO2 + H2O  (cytoplasm)
   Genes: HK56_RS16715 or HK56_RS21280

12. Gamma-glutamyltransferase (GGTA), EC 2.3.2.2
   L-cysteinylglycine + L-glutamate -> Reduced glutathione + H2O  (cytoplasm)
   Genes: HK56_RS21280 or HK56_RS16715

13. trypanothione:hydroperoxide oxidoreductase (TPTHOR)
   N1,N8-Bis(glutathionyl)spermidine + Hydroperoxide <-> H2O + ROH + Trypanothione disulfide  (cytoplasm)
   Genes: WP_002890386.1 or WP_002913805.1 or WP_002906030.1

Genes: HK56_RS21280, HK56_RS16715, HK56_RS23830, WP_002904806.1, HK56_RS20520, HK56_RS05095, HK56_RS05945, HK56_RS08020, HK56_RS15230, HK56_RS07550, WP_002913953.1, WP_002914353.1, HK56_RS21015, WP_002909084.1, WP_002901230.1, HK56_RS17410, HK56_RS08315, HK56_RS26340, WP_004151024.1, WP_002916572.1, HK56_RS26380, WP_004151873.1, WP_004151413.1, WP_002890386.1, WP_002913805.1, WP_002906030.1, WP_002886724.1, WP_002910650.1